One subsystem of RA8 (SystemsBioinformatics/pub-data), a genome-scale metabolic model of Pseudomonas putida KT2440: 5 reactions and 7 genes.

1. arginine succinyltransferase;arginine N-succinyltransferase, EC 2.3.1.109
   L-arginine + succinyl-CoA => CoA + N2-succinyl-L-arginine + H+  (system)
   Genes: PP_4479 or PP_4480

2. N-succinylarginine dihydrolase, EC 3.5.3.23
   N2-succinyl-L-arginine + 2 H+ + 2 H2O => 2 ammonium + CO2 + N2-succinyl-L-ornithine  (system)
   Genes: PP_4477

3. succinylornithine transaminase, EC 2.6.1.81
   2-oxoglutarate + N2-succinyl-L-ornithine <=> N2-succinyl-L-glutamate 5-semialdehyde + L-glutamate  (system)
   Genes: PP_0372 or PP_4481

4. succinylglutamate semialdehyde dehydrogenase, EC 1.2.1.71
   N2-succinyl-L-glutamate 5-semialdehyde + NAD+ + H2O => N2-succinylglutamate + NADH + 2 H+  (system)
   Genes: PP_4478

5. succinylglutamate desuccinylase, EC 3.5.1.96
   N2-succinylglutamate + H2O => L-glutamate + succinate  (system)
   Genes: PP_4475

Subsystem: L-arginine degradation II (AST pathway)